Pathway: Pentose phosphate pathway - Chlamydia trachomatis L1/1322/p2
KEGG pathway ctrp00030
Organism: Chlamydia trachomatis L1/1322/p2 (Prokaryotes > Bacteria > Chlamydiota > Chlamydia)
Genes are placed on KEGG's reference pathway by orthology. The organism may not use every step.
Class: Metabolism > Carbohydrate metabolism

## Pentose phosphate pathway, oxidative phase, glucose-6P => ribulose-5P (module M00006, complete in this genome)
(1) beta-D-Glucose 6-phosphate => D-Glucono-1,5-lactone 6-phosphate. beta-D-Glucose 6-phosphate + NADP+ <=> D-Glucono-1,5-lactone 6-phosphate + NADPH + H+ (R02736, EC 1.1.1.363, 1.1.1.49). Catalysed by glucose-6-phosphate 1-dehydrogenase: L11322_00187. Alternatively: beta-D-Glucose 6-phosphate + NAD+ <=> D-Glucono-1,5-lactone 6-phosphate + NADH + H+ (R10907, EC 1.1.1.363). Catalysed by glucose-6-phosphate 1-dehydrogenase: L11322_00187.
(2) D-Glucono-1,5-lactone 6-phosphate => 6-Phospho-D-gluconate. D-Glucono-1,5-lactone 6-phosphate + H2O <=> 6-Phospho-D-gluconate (R02035, EC 3.1.1.31). Catalysed by 6-phosphogluconolactonase: L11322_00188.
(3) 6-Phospho-D-gluconate => D-Ribulose 5-phosphate. 6-Phospho-D-gluconate + NADP+ <=> D-Ribulose 5-phosphate + CO2 + NADPH + H+ (R01528, EC 1.1.1.44). Catalysed by 6-phosphogluconate dehydrogenase: L11322_00066. Alternatively: 6-Phospho-D-gluconate + NAD+ <=> D-Ribulose 5-phosphate + CO2 + NADH + H+ (R10221, EC 1.1.1.343). Catalysed by 6-phosphogluconate dehydrogenase: L11322_00066.

## Pentose phosphate pathway, non-oxidative phase, fructose-6P => ribose-5P (module M00007, complete in this genome)
(1) D-Fructose 6-phosphate + D-Glyceraldehyde 3-phosphate <=> D-Erythrose 4-phosphate + D-Xylulose 5-phosphate (R01067, EC 2.2.1.1). Catalysed by transketolase: L11322_00798.
(2) D-Erythrose 4-phosphate + D-Fructose 6-phosphate <=> Sedoheptulose 7-phosphate + D-Glyceraldehyde 3-phosphate. Reaction R08575. No gene is listed for this step.
(3) Sedoheptulose 7-phosphate + D-Glyceraldehyde 3-phosphate <=> D-Ribose 5-phosphate + D-Xylulose 5-phosphate (R01641, EC 2.2.1.1). Catalysed by transketolase: L11322_00798.
(4) D-Xylulose 5-phosphate <=> D-Ribulose 5-phosphate. D-Ribulose 5-phosphate <=> D-Xylulose 5-phosphate (R01529, EC 5.1.3.1). Catalysed by ribulose-phosphate 3-epimerase: L11322_00123.
(5) D-Ribulose 5-phosphate <=> D-Ribose 5-phosphate. Reaction R01056. No gene is listed for this step.

## Pentose phosphate pathway (Pentose phosphate cycle) (module M00004, partly present)
(1) beta-D-Glucose 6-phosphate => D-Glucono-1,5-lactone 6-phosphate. Reaction R02736 (L11322_00187), as in step 1 of module M00006. Alternatively: Reaction R10907 (L11322_00187), as in step 1 of module M00006.
(2) D-Glucono-1,5-lactone 6-phosphate => 6-Phospho-D-gluconate. Reaction R02035 (L11322_00188), as in step 2 of module M00006.
(3) 6-Phospho-D-gluconate => D-Ribulose 5-phosphate. Reaction R01528 (L11322_00066), as in step 3 of module M00006. Alternatively: Reaction R10221 (L11322_00066), as in step 3 of module M00006.
(4) D-Ribulose 5-phosphate <=> D-Xylulose 5-phosphate. Reaction R01529 (L11322_00123), as in step 4 of module M00007.
(5) From the product of step 3: D-Ribulose 5-phosphate <=> D-Ribose 5-phosphate. Reaction R01056. No gene is listed for this step.
(6) D-Ribose 5-phosphate + D-Xylulose 5-phosphate <=> Sedoheptulose 7-phosphate + D-Glyceraldehyde 3-phosphate. Reaction R01641 (L11322_00798), as in step 3 of module M00007.
(7) Sedoheptulose 7-phosphate + D-Glyceraldehyde 3-phosphate <=> D-Erythrose 4-phosphate + D-Fructose 6-phosphate. Reaction R08575. No gene is listed for this step.
(8) D-Erythrose 4-phosphate + D-Xylulose 5-phosphate <=> D-Fructose 6-phosphate + D-Glyceraldehyde 3-phosphate. Reaction R01067 (L11322_00798), as in step 1 of module M00007.
(9) D-Fructose 6-phosphate <=> alpha-D-Glucose 6-phosphate. alpha-D-Glucose 6-phosphate <=> D-Fructose 6-phosphate (R13199, EC 5.3.1.9). Catalysed by glucose-6-phosphate isomerase: L11322_00392.
(10) alpha-D-Glucose 6-phosphate <=> beta-D-Glucose 6-phosphate (R02739, EC 5.3.1.9). Catalysed by glucose-6-phosphate isomerase: L11322_00392.

## Further reactions
  D-Fructose 6-phosphate => D-Fructose 1,6-bisphosphate. ATP + D-Fructose 6-phosphate <=> ADP + D-Fructose 1,6-bisphosphate (R00756, EC 2.7.1.11). Catalysed by 6-phosphofructokinase 1: L11322_00207.
  D-Fructose 1,6-bisphosphate <=> D-Glyceraldehyde 3-phosphate. D-Fructose 1,6-bisphosphate <=> Glycerone phosphate + D-Glyceraldehyde 3-phosphate (R01068, EC 4.1.2.13). Catalysed by fructose-bisphosphate aldolase, class I: L11322_00219.
  D-Fructose 6-phosphate <=> D-Fructose 1,6-bisphosphate. Diphosphate + D-Fructose 6-phosphate <=> Orthophosphate + D-Fructose 1,6-bisphosphate (R00764, EC 2.7.1.90). Catalysed by diphosphate-dependent phosphofructokinase: L11322_00209.
  alpha-D-Glucose 6-phosphate <=> beta-D-Fructose 6-phosphate (R02740, EC 5.3.1.9). Catalysed by glucose-6-phosphate isomerase: L11322_00392.

## Other genes on the map
  L11322_00319: transaldolase
  L11322_00217: ribose-5-phosphate isomerase

## Modules complete in this genome
  Pentose phosphate pathway, oxidative phase, glucose-6P => ribulose-5P (M00006)
  Pentose phosphate pathway, non-oxidative phase, fructose-6P => ribose-5P (M00007)
